One subsystem of bin32.fa_assembly.RAST.mdl (vicru93/Community-scale-metabolic-modelling-in-AD), a genome-scale metabolic model of an organism or community that the file does not name: 9 reactions and 7 genes.
The model file names no subsystems; reactions are grouped by the subsystem or pathway that their identifiers have in BiGG, VMH, KEGG or MetaCyc, so a group may be only a fragment of its pathway.

- D-Ribulose5-phosphate => Formate + H+ + 3-4-dihydroxy-2-butanone4-phosphate in the cytosol. D-ribulose 5-phosphate formate-lyase (L-3,4-dihydroxybutan-2-one 4-phosphate-forming) (EC 4.1.99.12), encoded by bin32.fa_assembly.RAST.CDS.1661 and bin32.fa_assembly.RAST.CDS.2608.
- 4--1-D-Ribitylamino-5-aminouracil + 3-4-dihydroxy-2-butanone4-phosphate => 2 H2O + Phosphate + H+ + 6-7-Dimethyl-8--1-D-ribityllumazine in the cytosol. 5-amino-6-(D-ribitylamino)uracil butanedionetransferase (EC 2.5.1.78), encoded by bin32.fa_assembly.RAST.CDS.2607 and bin32.fa_assembly.RAST.CDS.2607_mRNA.
- H+ + 2 6-7-Dimethyl-8--1-D-ribityllumazine => Riboflavin + 4--1-D-Ribitylamino-5-aminouracil in the cytosol. 6,7-Dimethyl-8-(1-D-ribityl)lumazine:6,7-dimethyl-8-(1-D-ribityl)lumazine 2,3-butanediyltransferase (EC 2.5.1.9), encoded by bin32.fa_assembly.RAST.CDS.740 and bin32.fa_assembly.RAST.CDS.740_mRNA.
- ATP + Riboflavin => FMN + ADP + H+ in the cytosol. ATP:riboflavin 5'-phosphotransferase (EC 2.7.1.26), no gene assigned.
- ATP + FMN => PPi + FAD in the cytosol. ATP:FMN adenylyltransferase (EC 2.7.7.2), no gene assigned.
- 3 H2O + GTP => PPi + Formate + 3 H+ + 2,5-Diamino-6-(5'-phosphoribosylamino)-4-pyrimidineone in the cytosol. GTP 7,8-8,9-dihydrolase (diphosphate-forming) (EC 3.5.4.25), encoded by bin32.fa_assembly.RAST.CDS.1661 and bin32.fa_assembly.RAST.CDS.2608.
- H2O + H+ + 2,5-Diamino-6-(5'-phosphoribosylamino)-4-pyrimidineone => NH3 + 5-Amino-6--5-phosphoribosylaminouracil in the cytosol. 2,5-Diamino-6-hydroxy-4-(5-phosphoribosylamino)-pyrimidine 2-aminohydrolase (EC 3.5.4.26), encoded by bin32.fa_assembly.RAST.CDS.741.
- NADP + 5-Amino-6--5-phosphoribitylaminouracil <=> NADPH + H+ + 5-Amino-6--5-phosphoribosylaminouracil in the cytosol. 5-amino-6-(5-phosphoribitylamino)uracil:NADP+ 1'-oxidoreductase (EC 1.1.1.193), encoded by bin32.fa_assembly.RAST.CDS.741.
- H2O + H+ + 2,5-diamino-6-ribitylamino-4(3H)-pyrimidinone 5'-phosphate => NH3 + 5-Amino-6--5-phosphoribitylaminouracil in the cytosol. 2,5-diamino-6-ribitylamino-4(3H)-pyrimidinone 5'-phosphate deaminase (EC 3.5.4.-), encoded by bin32.fa_assembly.RAST.CDS.741.

Genes: bin32.fa_assembly.RAST.CDS.1661, bin32.fa_assembly.RAST.CDS.2608, bin32.fa_assembly.RAST.CDS.2607, bin32.fa_assembly.RAST.CDS.2607_mRNA, bin32.fa_assembly.RAST.CDS.740, bin32.fa_assembly.RAST.CDS.740_mRNA, bin32.fa_assembly.RAST.CDS.741

Subsystem: Riboflavin metabolism